SRR9220657.asm1 (Gibbons-Lab/2021_microbiome_course_data): Purine metabolism
Organism: an organism or community that the file does not name
11 reactions and 10 genes.
The model file names no subsystems; reactions are grouped by the subsystem or pathway that their identifiers have in BiGG, VMH, KEGG or MetaCyc, so a group may be only a fragment of its pathway.

1. DGTP:pyruvate 2-O-phosphotransferase, cytosol, EC 2.7.1.40
   DGDP + H+ + Phosphoenolpyruvate → DGTP + Pyruvate  (cytosol)
   Genes: k141_183_247 or k141_183_65
   Rhea 30791, 30792; KEGG R01858; MetaNetX MNXR95613

2. Allantoin transport in via proton symport
   Allantoin [extracellular space] + H+ [extracellular space] → Allantoin [cytosol] + H+ [cytosol]
   Genes: k141_179_2
   MetaNetX MNXR95770

3. ANTDR
   ATP + Reduced FMN → DATP + FMN C17H19N4O9P + H2O  (cytosol)
   Genes: k141_27_31

4. Deoxyguanosine kinase, EC 2.7.1.113, 2.7.1.145, 2.7.1.74
   ATP + Deoxyguanosine → ADP + DGMP + H+  (cytosol)
   Genes: k141_92_9
   Rhea 19201, 19202; KEGG R01967; MetaNetX MNXR97323

5. GDPDPKE
   ATP + GTP + 6 H+ → AMP + PppGpp  (cytosol)
   Genes: k141_92_7

6. GDTPR
   H2O + PppGpp → 8 H+ + Phosphate + Guanosine 3',5'-bis(diphosphate)  (cytosol)
   Genes: k141_10_6

7. PPGPPDPE
   H2O + PppGpp → GTP + 7 H+ + Diphosphate  (cytosol)
   Genes: k141_92_7

8. Ribosylpyrimidine nucleosidase, EC 3.2.2.1, 3.2.2.8
   Guanosine + H2O → Guanine + D-Ribose  (cytosol)
   Genes: k141_106_89 or k141_42_83
   Rhea 30771, 30772; KEGG R01677; MetaNetX MNXR100392

9. Nucleoside diphosphate kinase  ATPIDP, EC 2.7.4.6
   ATP + IDP ⇌ ADP + ITP  (cytosol)
   Genes: k141_0_70
   Rhea 30347, 30348; KEGG R00722; MetaNetX MNXR101941

10. RNTR2_2
   Reduced FMN + GTP → DGTP + FMN C17H19N4O9P + H2O  (cytosol)
   Genes: k141_27_31

11. DATP:pyruvate O2-phosphotransferase Purine metabolism EC:2.7.1.40
   DADP + H+ + Phosphoenolpyruvate → DATP + Pyruvate  (cytosol)
   Genes: k141_183_65
   Rhea 30727, 30728; KEGG R01138; MetaNetX MNXR97145

Genes: k141_183_247, k141_183_65, k141_179_2, k141_27_31, k141_92_9, k141_92_7, k141_10_6, k141_106_89, k141_42_83, k141_0_70